MetaCyc:photorespiration III in an organism or community that the file does not name
Subsystem of Model Exported from COBRA Toolbox (emilpaulitz/PCM), a genome-scale metabolic model of an organism or community that the file does not name. It holds 3 reactions and 8 genes.

reaction | equation | compartment | EC | gene rule | PMID
RuBisCO | O2, oxygen + Ribulose 1,5-bisphosphate + 3 rubisco carboxylation/oxygenation constraint => 2 H+, proton + 3-Phosphoglycerate + 2-Phosphoglycolate | chloroplast | 4.1.1.39 | ((lcl_JAHRHJ020000006.1_prot_KAH9311729.1_1429 or lcl_JAHRHJ020000009.1_prot_KAH9302982.1_3129 or rbcL_GeneID:39703879_ribulose) and At1g67090) or ((lcl_JAHRHJ020000006.1_prot_KAH9311729.1_1429 or lcl_JAHRHJ020000009.1_prot_KAH9302982.1_3129 or rbcL_GeneID:39703879_ribulose) and At5g38410) or ((lcl_JAHRHJ020000006.1_prot_KAH9311729.1_1429 or lcl_JAHRHJ020000009.1_prot_KAH9302982.1_3129 or rbcL_GeneID:39703879_ribulose) and At5g38420) or ((lcl_JAHRHJ020000006.1_prot_KAH9311729.1_1429 or lcl_JAHRHJ020000009.1_prot_KAH9302982.1_3129 or rbcL_GeneID:39703879_ribulose) and At5g38430) | -
2-phosphoglycolate phosphohydrolase | H2O, water + 2-Phosphoglycolate => Orthophosphate + Glycolate | chloroplast | 3.1.3.18 | lcl_JAHRHJ020000009.1_prot_KAH9301956.1_2074 | -
D-glycerate:NAD+ 2-oxidoreductase | NAD+ + Glycerate <=> NADH + Hydroxypyruvate | chloroplast | 1.1.1.26, 1.1.1.29, 1.1.1.81 | - | -